Transport in an organism or community that the file does not name (part 2 of 2)
Subsystem of SRR9219961.asm1 (Gibbons-Lab/2021_microbiome_course_data), a genome-scale metabolic model of an organism or community that the file does not name. It holds 207 reactions and 199 genes.
The model file names no subsystems; reactions are grouped by the subsystem or pathway that their identifiers have in BiGG, VMH, KEGG or MetaCyc, so a group may be only a fragment of its pathway.

107. Hydroxymethl pyrimidine phosphate ABC transport
   4-Amino-5-hydroxymethyl-2-methylpyrimidine [extracellular space] + ATP [cytosol] + H2O [cytosol] => 4-Amino-5-hydroxymethyl-2-methylpyrimidine [cytosol] + ADP [cytosol] + H+ [cytosol] + Phosphate [cytosol]
   Genes: k141_66_8 or (k141_66_8 and k141_66_9)

108. Hydroquinone transport inout via proton symport
   H+ [extracellular space] + Hydroquinone [extracellular space] <=> H+ [cytosol] + Hydroquinone [cytosol]

109. Indoleacetaldehyde transport  extracellular
   Indole 3 acetaldehyde [cytosol] <=> Indole 3 acetaldehyde [extracellular space]

110. L-isoleucine transport via ABC system
   ATP [cytosol] + H2O [cytosol] + L-Isoleucine [extracellular space] => ADP [cytosol] + H+ [cytosol] + L-Isoleucine [cytosol] + Phosphate [cytosol]
   Genes: k141_109_13 or k141_109_14 or k141_124_34 or k141_237_23 or k141_237_24 or (k141_156_4 and k141_156_5 and k141_156_6 and k141_156_7)

111. L isoleucine reversible transport via proton symport
   H+ [extracellular space] + L-Isoleucine [extracellular space] => H+ [cytosol] + L-Isoleucine [cytosol]
   Genes: k141_71_49

112. Myo-Inositol transport (transport mechanism unknown - evidence from biolog data)
   Myo-Inositol [extracellular space] <=> Myo-Inositol [cytosol]

113. Inositol transport in via ABC transport
   ATP [cytosol] + H2O [cytosol] + Myo-Inositol [extracellular space] => ADP [cytosol] + H+ [cytosol] + Myo-Inositol [cytosol] + Phosphate [cytosol]
   Genes: k141_121_43 and k141_214_1

114. Inosine transport in via proton symport
   H+ [extracellular space] + Inosine [extracellular space] => H+ [cytosol] + Inosine [cytosol]
   Genes: k141_121_32

115. Potassium ABC transporter, EC 3.6.3.10, 3.6.3.12
   ATP [cytosol] + H2O [cytosol] + Potassium [extracellular space] => ADP [cytosol] + H+ [cytosol] + Potassium [cytosol] + Phosphate [cytosol]
   Genes: k141_201_102

116. Potassium transport via uniport (facilitated diffusion)
   Potassium [extracellular space] <=> Potassium [cytosol]
   Genes: k141_181_48 or k141_62_6

117. Lactose transport via ABC system (import)
   ATP [cytosol] + H2O [cytosol] + Lactose [extracellular space] => ADP [cytosol] + H+ [cytosol] + Lactose [cytosol] + Phosphate [cytosol]
   Genes: k141_242_44 or k141_97_8 or k141_97_9

118. Cysteate transport via ABC system
   L-Cysteate [extracellular space] + ATP [cytosol] + H2O [cytosol] => L-Cysteate [cytosol] + ADP [cytosol] + H+ [cytosol] + Phosphate [cytosol]
   Genes: k141_201_13

119. L-leucine transport via ABC system
   ATP [cytosol] + H2O [cytosol] + L-Leucine [extracellular space] => ADP [cytosol] + H+ [cytosol] + L-Leucine [cytosol] + Phosphate [cytosol]
   Genes: k141_109_13 or k141_109_14 or k141_124_34 or k141_237_23 or k141_237_24 or (k141_156_4 and k141_156_5 and k141_156_6 and k141_156_7)

120. L-leucine transport in via sodium symport
   L-Leucine [periplasm] + Sodium [periplasm] <=> L-Leucine [cytosol] + Sodium [cytosol]
   Genes: k141_71_49

121. L leucine reversible transport via proton symport
   H+ [extracellular space] + L-Leucine [extracellular space] => H+ [cytosol] + L-Leucine [cytosol]
   Genes: k141_249_8 or k141_71_49

122. Lipoate transport via proton symport
   H+ [extracellular space] + Lipoate [extracellular space] => H+ [cytosol] + Lipoate [cytosol]
   Genes: k141_169_47

123. Laminoribiose transport via ABC-transporter
   ATP [cytosol] + H2O [cytosol] + Laminaribiose [extracellular space] => ADP [cytosol] + H+ [cytosol] + Laminaribiose [cytosol] + Phosphate [cytosol]
   Genes: k141_201_20

124. Tripeptide transport
   ATP [cytosol] + H2O [cytosol] + Lysine-glutamine-glycine tripeptide [extracellular space] => ADP [cytosol] + H+ [cytosol] + Lysine-glutamine-glycine tripeptide [cytosol] + Phosphate [cytosol]
   Genes: k141_85_37

125. MALTHPabc
   ATP [cytosol] + H2O [cytosol] + Maltoheptaose [extracellular space] => ADP [cytosol] + H+ [cytosol] + Maltoheptaose [cytosol] + Phosphate [cytosol]
   Genes: k141_201_20 and k141_201_21 and k141_214_1

126. Maltohexaose transport via ABC system
   ATP [cytosol] + H2O [cytosol] + Maltohexaose [extracellular space] => ADP [cytosol] + H+ [cytosol] + Maltohexaose [cytosol] + Phosphate [cytosol]
   Genes: k141_121_43 and k141_121_44 and k141_121_45 and k141_214_1

127. Maltotriose transport via ABC system, EC 3.6.3
   ATP [cytosol] + H2O [cytosol] + Maltotriose [extracellular space] => ADP [cytosol] + H+ [cytosol] + Maltotriose [cytosol] + Phosphate [cytosol]
   Genes: k141_201_20 or (k141_121_45 and k141_201_20) or (k141_121_43 and k141_121_44 and k141_121_45 and k141_214_1)

128. Maltose transport via ABC system, EC 3.6.3.19
   ATP [cytosol] + H2O [cytosol] + Maltose [extracellular space] => ADP [cytosol] + H+ [cytosol] + Maltose [cytosol] + Phosphate [cytosol]
   Genes: k141_201_20 or k141_214_1 or k141_97_8 or (k141_121_43 and k141_97_9) or (k141_121_44 and k141_97_8) or (k141_121_45 and k141_201_20) or (k141_121_43 and k141_121_44 and k141_121_45) or (k141_201_20 and k141_201_21 and k141_214_1) or (k141_214_1 and k141_97_8 and k141_97_9)

129. Maltose transport via PEP:Pyr PTS
   Maltose [extracellular space] + Phosphoenolpyruvate [cytosol] => Maltose 6'-phosphate [cytosol] + Pyruvate [cytosol]
   Genes: (k141_124_53 and k141_124_54) or (k141_181_3 and k141_249_63) or (k141_124_53 and k141_124_54 and k141_181_4 and k141_85_18)

130. Malate HNa lactate antiporter
   2 H+ [extracellular space] + L-Lactate [cytosol] + L-Malate [extracellular space] + Sodium [cytosol] => 2 H+ [cytosol] + L-Lactate [extracellular space] + L-Malate [cytosol] + Sodium [extracellular space]
   Genes: k141_181_44

131. L malate reversible transport via proton symport
   H+ [extracellular space] + L-Malate [extracellular space] => H+ [cytosol] + L-Malate [cytosol]
   Genes: k141_120_68

132. Namalate symporter
   L-Malate [extracellular space] + Sodium [extracellular space] => L-Malate [cytosol] + Sodium [cytosol]
   Genes: k141_120_68

133. Mannobiose transport via ABC transporter
   ATP [cytosol] + H2O [cytosol] + Mannobiose (beta-1,4) [extracellular space] => ADP [cytosol] + H+ [cytosol] + Mannobiose (beta-1,4) [cytosol] + Phosphate [cytosol]
   Genes: k141_203_50 or (k141_203_50 and k141_242_45)

134. Mannotriose transport via ABC transporter
   ATP [cytosol] + H2O [cytosol] + Mannotriose (beta-1,4) [extracellular space] => ADP [cytosol] + H+ [cytosol] + Mannotriose (beta-1,4) [cytosol] + Phosphate [cytosol]
   Genes: k141_203_50

135. D-mannose transport via PEP:Pyr PTS
   D-Mannose [extracellular space] + Phosphoenolpyruvate [cytosol] => D-Mannose 6-phosphate [cytosol] + Pyruvate [cytosol]
   Genes: k141_169_34 or (k141_119_15 and k141_152_29) or (k141_119_15 and k141_21_4) or (k141_119_15 and k141_124_53 and k141_124_54) or (k141_124_53 and k141_124_54 and k141_169_32) or (k141_124_53 and k141_124_54 and k141_169_33) or (k141_124_53 and k141_124_54 and k141_169_34) or (k141_169_32 and k141_169_34 and k141_214_9) or (k141_214_10 and k141_214_8 and k141_214_9) or (k141_214_10 and k141_214_9 and k141_219_8) or (k141_119_15 and k141_124_53 and k141_124_54 and k141_85_18) or (k141_214_10 and k141_214_9 and k141_219_7 and k141_219_8)

136. Melibiose transport via ABC system (import)
   ATP [cytosol] + H2O [cytosol] + Melibiose [extracellular space] => ADP [cytosol] + H+ [cytosol] + Melibiose [cytosol] + Phosphate [cytosol]
   Genes: k141_201_20

137. L-Methionine S-oxide transport via ABC system
   ATP [cytosol] + H2O [cytosol] + L-Methionine Sulfoxide [extracellular space] => ADP [cytosol] + H+ [cytosol] + L-Methionine Sulfoxide [cytosol] + Phosphate [cytosol]
   Genes: (k141_181_42 and k141_249_74) or (k141_249_74 and k141_249_75)

138. L-Methionine R-oxide transport via ABC system
   ATP [cytosol] + H2O [cytosol] + L-methionine-R-sulfoxide [extracellular space] => ADP [cytosol] + H+ [cytosol] + L-methionine-R-sulfoxide [cytosol] + Phosphate [cytosol]
   Genes: (k141_181_42 and k141_249_74) or (k141_249_74 and k141_249_75)

139. L methionine R oxide transport via ABC system
   ATP [cytosol] + H2O [cytosol] + L methionine R oxide [extracellular space] => ADP [cytosol] + H+ [cytosol] + L methionine R oxide [cytosol] + Phosphate [cytosol]
   Genes: (k141_124_35 and k141_71_40 and k141_85_45) or (k141_249_73 and k141_249_74 and k141_249_75)

140. L methionine S oxide transport via ABC system
   ATP [cytosol] + H2O [cytosol] + L Methionine S oxide [extracellular space] => ADP [cytosol] + H+ [cytosol] + L Methionine S oxide [cytosol] + Phosphate [cytosol]
   Genes: (k141_124_35 and k141_71_40 and k141_85_45) or (k141_249_73 and k141_249_74 and k141_249_75)

141. L-methionine transport via ABC system
   ATP [cytosol] + H2O [cytosol] + L-Methionine [extracellular space] => ADP [cytosol] + H+ [cytosol] + L-Methionine [cytosol] + Phosphate [cytosol]
   Genes: k141_109_13 or k141_109_14 or k141_124_34 or k141_237_23 or k141_237_24 or (k141_181_40 and k141_181_41) or (k141_181_41 and k141_181_42) or (k141_181_41 and k141_249_75) or (k141_181_42 and k141_249_74) or (k141_249_74 and k141_249_75) or (k141_124_35 and k141_71_40 and k141_85_45) or (k141_181_40 and k141_181_41 and k141_181_42) or (k141_181_40 and k141_181_41 and k141_249_75) or (k141_181_40 and k141_181_42 and k141_249_74) or (k141_181_40 and k141_249_74 and k141_249_75) or (k141_249_73 and k141_249_74 and k141_249_75)

142. D-Mannitol 1-phosphate transport (transport mechanism unknown - evidence from biolog data)
   D-Mannitol 1-phosphate [extracellular space] <=> D-Mannitol 1-phosphate [cytosol]

143. Mannitol transport via PEP:Pyr PTS
   D-Mannitol [extracellular space] + Phosphoenolpyruvate [cytosol] => D-Mannitol 1-phosphate [cytosol] + Pyruvate [cytosol]
   Genes: (k141_124_53 and k141_124_54) or (k141_124_53 and k141_124_54 and k141_152_28)

144. Methanesulfonate transport via ABC system
   ATP [cytosol] + H2O [cytosol] + Methanesulfonate [extracellular space] => ADP [cytosol] + H+ [cytosol] + Methanesulfonate [cytosol] + Phosphate [cytosol]
   Genes: k141_201_13

145. Potassium/sodium symport system (periplasm)
   Potassium [periplasm] + Sodium [periplasm] => Potassium [cytosol] + Sodium [cytosol]
   Genes: k141_120_33

146. Sodium proton antiporter (H:NA is 2)
   2 H+ [extracellular space] + Sodium [cytosol] => 2 H+ [cytosol] + Sodium [extracellular space]
   Genes: (k141_121_60 and k141_181_44) or (k141_121_60 and k141_85_9)

147. Nitrite transport in via proton symport, reversible
   H+ [extracellular space] + Nitrite [extracellular space] => H+ [cytosol] + Nitrite [cytosol]
   Genes: k141_242_70

148. OXAt_1
   Oxalate [extracellular space] <=> Oxalate [cytosol]

149. L phenylalanine reversible transport via proton symport
   H+ [extracellular space] + L-Phenylalanine [extracellular space] => H+ [cytosol] + L-Phenylalanine [cytosol]
   Genes: k141_71_47

150. Phosphate transport via ABC system, EC 3.6.3.27
   ATP [cytosol] + H2O [cytosol] + Phosphate [extracellular space] => ADP [cytosol] + H+ [cytosol] + 2 Phosphate [cytosol]
   Genes: k141_41_23 or k141_41_24 or k141_41_25 or k141_41_27 or (k141_41_25 and k141_41_27) or (k141_41_24 and k141_41_25 and k141_41_27) or (k141_13_28 and k141_41_24 and k141_41_25 and k141_41_27) or (k141_41_23 and k141_41_24 and k141_41_25 and k141_41_27) or (k141_13_28 and k141_41_24 and k141_41_25 and k141_41_26 and k141_41_27)

151. Diphosphate transport in via ABC system
   ATP [cytosol] + H2O [cytosol] + Diphosphate [extracellular space] => ADP [cytosol] + H+ [cytosol] + Phosphate [cytosol] + Diphosphate [cytosol]
   Genes: k141_13_28 and k141_41_24 and k141_41_25 and k141_41_26 and k141_41_27

152. Tripeptide Opp3 transport
   ATP [cytosol] + H2O [cytosol] + Proline-histidine-glutamine tripeptide [extracellular space] => ADP [cytosol] + H+ [cytosol] + Phosphate [cytosol] + Proline-histidine-glutamine tripeptide [cytosol]
   Genes: k141_237_31 and k141_237_33 and k141_237_34 and k141_237_35 and k141_237_36

153. L-proline transport via ABC system
   ATP [cytosol] + H2O [cytosol] + L-Proline [extracellular space] => ADP [cytosol] + H+ [cytosol] + Phosphate [cytosol] + L-Proline [cytosol]
   Genes: k141_109_13 or k141_109_14 or k141_124_34 or k141_237_23 or k141_237_24 or k141_69_8 or (k141_201_17 and k141_201_18) or (k141_201_18 and k141_84_4) or (k141_220_76 and k141_220_77)

154. Putrescine transport via ABC system, EC 3.6.3.31
   ATP [cytosol] + H2O [cytosol] + Putrescine [extracellular space] => ADP [cytosol] + H+ [cytosol] + Phosphate [cytosol] + Putrescine [cytosol]
   Genes: k141_133_11 or k141_14_2 or k141_203_4 or k141_214_1 or (k141_133_11 and k141_133_8 and k141_133_9) or (k141_133_11 and k141_133_8 and k141_156_25) or (k141_133_10 and k141_133_11 and k141_133_8 and k141_133_9)

155. Agmatine/putrescine antiporter (periplasm)
   Agmatine [periplasm] + Putrescine [cytosol] <=> Agmatine [cytosol] + Putrescine [periplasm]
   Genes: k141_24_3 or k141_2_16 or k141_71_47

156. Riboflavin transport in via proton symport
   H+ [extracellular space] + Riboflavin C17H20N4O6 [extracellular space] => H+ [cytosol] + Riboflavin C17H20N4O6 [cytosol]
   Genes: k141_201_90 or (k141_201_90 and k141_242_30 and k141_242_31 and k141_242_32)

157. L-Rhamnose transport (transport mechanism unknown - evidence from biolog data)
   L-Rhamnose [extracellular space] <=> L-Rhamnose [cytosol]

158. L-rhamnose transport (ATP-dependent)
   ATP [cytosol] + H2O [cytosol] + L-Rhamnose [extracellular space] => ADP [cytosol] + H+ [cytosol] + Phosphate [cytosol] + L-Rhamnose [cytosol]
   Genes: k141_237_34 and k141_237_36 and k141_242_41

159. Salicin transport via PEP:Pyr PTS
   Phosphoenolpyruvate [cytosol] + Salicin [extracellular space] => Pyruvate [cytosol] + Salicin 6-phosphate [cytosol]
   Genes: (k141_124_53 and k141_124_54) or (k141_124_53 and k141_41_54) or (k141_124_53 and k141_124_54 and k141_181_13)

160. SALCt
   Salicylate [extracellular space] <=> Salicylate [cytosol]

161. Tripeptide transport
   ATP [cytosol] + H2O [cytosol] + Serine-glutamine-glycine tripeptide [extracellular space] => ADP [cytosol] + H+ [cytosol] + Phosphate [cytosol] + Serine-glutamine-glycine tripeptide [cytosol]
   Genes: k141_85_37 or (k141_237_31 and k141_237_33 and k141_237_34 and k141_237_35 and k141_237_36)

162. L-serine transport via ABC system (periplasm)
   ATP [cytosol] + H2O [cytosol] + L-Serine [periplasm] => ADP [cytosol] + H+ [cytosol] + Phosphate [cytosol] + L-Serine [cytosol]
   Genes: k141_156_4 and k141_156_5 and k141_156_6 and k141_156_7

163. L serine reversible transport via proton symport
   H+ [extracellular space] + L-Serine [extracellular space] => H+ [cytosol] + L-Serine [cytosol]
   Genes: k141_2_16 or k141_71_47

164. Siderophore Mediated Iron Acquisition: Staphyloferrin A transport via ABC
   ATP [cytosol] + H2O [cytosol] + Iron bound extracellular staphyloferrin B [extracellular space] => ADP [cytosol] + Fe2+ [cytosol] + H+ [cytosol] + Phosphate [cytosol] + Staphyloferrin B [cytosol]
   Genes: k141_64_6 and k141_64_8

165. STFRNBt
   Staphyloferrin B [cytosol] => Staphyloferrin B [extracellular space]
   Genes: k141_237_17

166. Siderophore Mediated Iron Acquisition: Staphyloferrin B transport via ABC
   ATP [cytosol] + H2O [cytosol] + Iron bound extracellular staphyloferrin A [extracellular space] => ADP [cytosol] + Fe2+ [cytosol] + H+ [cytosol] + Phosphate [cytosol] + Staphyloferrin A [cytosol]
   Genes: k141_242_55 and k141_64_7 and k141_64_8

167. Siderophore Mediated Iron Acquisition: Staphyloferrin A export
   ATP [cytosol] + H2O [cytosol] + Staphyloferrin A [cytosol] => ADP [cytosol] + H+ [cytosol] + Phosphate [cytosol] + Staphyloferrin A [extracellular space]
   Genes: k141_64_6 and k141_64_8

168. Sulfate transport in via proton symport
   H+ [extracellular space] + Sulfate [extracellular space] => H+ [cytosol] + Sulfate [cytosol]
   Genes: k141_169_42

169. Spermidine transport via ABC system, EC 3.6.3.31
   ATP [cytosol] + H2O [cytosol] + Spermidine [extracellular space] => ADP [cytosol] + H+ [cytosol] + Phosphate [cytosol] + Spermidine [cytosol]
   Genes: k141_133_11 or k141_133_9 or (k141_133_11 and k141_133_8 and k141_133_9) or (k141_133_11 and k141_133_8 and k141_156_25) or (k141_133_10 and k141_133_11 and k141_133_8 and k141_133_9)

170. Sucrose ABC transporter (periplasm)
   ATP [cytosol] + H2O [cytosol] + Sucrose [periplasm] => ADP [cytosol] + H+ [cytosol] + Phosphate [cytosol] + Sucrose [cytosol]
   Genes: k141_201_20 and k141_214_1

171. Sucrose transport via PEP:Pyr PTS
   Phosphoenolpyruvate [cytosol] + Sucrose [extracellular space] => Pyruvate [cytosol] + Sucrose 6-phosphate [cytosol]
   Genes: k141_71_57 or (k141_124_53 and k141_124_54) or (k141_124_53 and k141_124_54 and k141_181_54) or (k141_124_53 and k141_124_54 and k141_71_57)

172. Sulfate transport via ABC system, EC 3.6.3.25
   ATP [cytosol] + H2O [cytosol] + Sulfate [extracellular space] => ADP [cytosol] + H+ [cytosol] + Phosphate [cytosol] + Sulfate [cytosol]
   Genes: k141_120_55 or k141_201_9 or k141_203_4 or k141_242_31 or (k141_156_25 and k141_201_65)

173. Sulfur diffusion
   Sulfur [extracellular space] <=> Sulfur [cytosol]
   Genes: none (spontaneous)

174. Taurine transport via ABC system, EC 3.6.3.36
   ATP [cytosol] + H2O [cytosol] + Taurine [extracellular space] => ADP [cytosol] + H+ [cytosol] + Phosphate [cytosol] + Taurine [cytosol]
   Genes: k141_159_8 or k141_201_13

175. Thymidine transport in via proton symport
   H+ [extracellular space] + Thymidine [extracellular space] => H+ [cytosol] + Thymidine [cytosol]
   Genes: k141_121_32

176. Thiamine transport via ABC system
   ATP [cytosol] + H2O [cytosol] + Thiamin [extracellular space] => ADP [cytosol] + H+ [cytosol] + Phosphate [cytosol] + Thiamin [cytosol]
   Genes: k141_66_8 or (k141_66_8 and k141_66_9)

177. L threonine reversible transport via proton symport
   H+ [extracellular space] + L-Threonine [extracellular space] => H+ [cytosol] + L-Threonine [cytosol]
   Genes: k141_71_47

178. Trehalose  transport via ABC system
   ATP [cytosol] + H2O [cytosol] + Trehalose [extracellular space] => ADP [cytosol] + H+ [cytosol] + Phosphate [cytosol] + Trehalose [cytosol]
   Genes: (k141_121_45 and k141_201_20) or (k141_201_20 and k141_201_21 and k141_214_1)

179. Trehalose transport via PEP:Pyr PTS, EC 2.7.1.69
   Phosphoenolpyruvate [cytosol] + Trehalose [extracellular space] => Pyruvate [cytosol] + Alpha,alpha'-Trehalose 6-phosphate [cytosol]
   Genes: k141_249_63 or (k141_124_53 and k141_124_54 and k141_183_90) or (k141_124_53 and k141_124_54 and k141_71_57)

180. L tryptophan reversible transport via proton symport
   H+ [extracellular space] + L-Tryptophan [extracellular space] => H+ [cytosol] + L-Tryptophan [cytosol]
   Genes: k141_71_47

181. Thiosulfate transport via ABC system, EC 3.6.3.25
   ATP [cytosol] + H2O [cytosol] + Thiosulfate [extracellular space] => ADP [cytosol] + H+ [cytosol] + Phosphate [cytosol] + Thiosulfate [cytosol]
   Genes: k141_201_9 or k141_203_4 or k141_242_31

182. Tetracyline/H+ Antiport
   H+ [extracellular space] + Tetracycline [cytosol] => H+ [cytosol] + Tetracycline [extracellular space]
   Genes: k141_80_2

183. L tyrosine reversible transport via proton symport
   H+ [extracellular space] + L-Tyrosine [extracellular space] => H+ [cytosol] + L-Tyrosine [cytosol]
   Genes: k141_71_47

184. Urate permease
   H+ [extracellular space] + Urate [extracellular space] => H+ [cytosol] + Urate [cytosol]
   Genes: k141_183_75

185. Uracil transport in via proton symport
   H+ [extracellular space] + Uracil [extracellular space] => H+ [cytosol] + Uracil [cytosol]
   Genes: k141_183_75 or k141_75_12

186. L-valine transport via ABC system
   ATP [cytosol] + H2O [cytosol] + L-Valine [extracellular space] => ADP [cytosol] + H+ [cytosol] + Phosphate [cytosol] + L-Valine [cytosol]
   Genes: k141_109_13 or k141_109_14 or k141_124_34 or k141_237_23 or k141_237_24 or (k141_156_4 and k141_156_5 and k141_156_6 and k141_156_7)

187. L valine reversible transport via proton symport
   H+ [extracellular space] + L-Valine [extracellular space] => H+ [cytosol] + L-Valine [cytosol]
   Genes: k141_249_8 or k141_71_49

188. Xanthine transport in via proton symport
   H+ [extracellular space] + Xanthine [extracellular space] => H+ [cytosol] + Xanthine [cytosol]
   Genes: k141_183_75 or k141_75_12

189. Xylotriose ABC transport
   ATP [cytosol] + H2O [cytosol] + Xylotriose [extracellular space] => ADP [cytosol] + H+ [cytosol] + Phosphate [cytosol] + Xylotriose [cytosol]
   Genes: k141_201_9

190. Oligo-xylan ABC transport
   ATP [cytosol] + H2O [cytosol] + Xylan (4 backbone units, 1 glcur side chain) [extracellular space] => ADP [cytosol] + H+ [cytosol] + Phosphate [cytosol] + Xylan (4 backbone units, 1 glcur side chain) [cytosol]
   Genes: k141_201_9 or (k141_237_35 and k141_237_36 and k141_242_43 and k141_242_44)

191. Xylobiose ABC transport
   ATP [cytosol] + H2O [cytosol] + Xylobiose [extracellular space] => ADP [cytosol] + H+ [cytosol] + Phosphate [cytosol] + Xylobiose [cytosol]
   Genes: k141_201_9

192. D-xylose transport via ABC system
   ATP [cytosol] + H2O [cytosol] + D-Xylose [extracellular space] => ADP [cytosol] + H+ [cytosol] + Phosphate [cytosol] + D-Xylose [cytosol]
   Genes: k141_201_9 or (k141_152_15 and k141_203_5) or (k141_237_35 and k141_237_36 and k141_242_43 and k141_242_44)

193. D-xylose transport in via proton symport
   H+ [extracellular space] + D-Xylose [extracellular space] => H+ [cytosol] + D-Xylose [cytosol]
   Genes: k141_97_9

194. Zinc transport via ABC system, EC 3.6.3.5
   ATP [cytosol] + H2O [cytosol] + Zinc [extracellular space] => ADP [cytosol] + H+ [cytosol] + Phosphate [cytosol] + Zinc [cytosol]
   Genes: k141_13_12 or k141_26_11 or k141_2_15 or (k141_2_14 and k141_2_15) or (k141_2_15 and k141_58_27) or (k141_58_27 and k141_58_28) or (k141_58_27 and k141_58_28 and k141_58_29)

195. Facilitated diffusion
   Folate [extracellular space] => Folate [cytosol]
   Genes: k141_242_30 and k141_242_31 and k141_242_32

196. Acetoin transport via ABC system
   R Acetoin [extracellular space] + ATP [cytosol] + H2O [cytosol] => R Acetoin [cytosol] + ADP [cytosol] + H+ [cytosol] + Phosphate [cytosol]
   Genes: k141_145_12 or (k141_145_12 and k141_201_9 and k141_5_9)

197. Acetoin efflux  via ABC system
   R Acetoin [cytosol] + ATP [cytosol] + H2O [cytosol] => R Acetoin [extracellular space] + ADP [cytosol] + H+ [cytosol] + Phosphate [cytosol]
   Genes: k141_145_12 and k141_201_9 and k141_5_9

198. Choline transport via ABC system
   ATP [cytosol] + Choline [extracellular space] + H2O [cytosol] => ADP [cytosol] + Choline [cytosol] + H+ [cytosol] + Phosphate [cytosol]
   Genes: (k141_201_17 and k141_201_18) or (k141_201_18 and k141_84_4) or (k141_84_1 and k141_84_2 and k141_84_3 and k141_84_4)

199. T00114b
   ATP [cytosol] + Choline [cytosol] + H2O [cytosol] => ADP [cytosol] + Choline [extracellular space] + H+ [cytosol] + Phosphate [cytosol]
   Genes: k141_201_18 and k141_84_4

200. Copper transport via ABC system, EC 3.6.3.4
   ATP [cytosol] + Copper [extracellular space] + H2O [cytosol] => ADP [cytosol] + Copper [cytosol] + H+ [cytosol] + Phosphate [cytosol]
   Genes: k141_13_17 or k141_167_14

201. Copper export via ATPase, EC 3.6.3.4
   ATP [cytosol] + Copper [cytosol] + H2O [cytosol] => ADP [cytosol] + Copper [extracellular space] + H+ [cytosol] + Phosphate [cytosol]
   Genes: k141_13_17 or k141_13_18 or (k141_13_17 and k141_13_18)

202. D-methionine transport via ABC system
   ATP [cytosol] + H2O [cytosol] + D-Methionine [extracellular space] => ADP [cytosol] + H+ [cytosol] + D-Methionine [cytosol] + Phosphate [cytosol]
   Genes: (k141_181_40 and k141_181_41) or (k141_124_35 and k141_71_40 and k141_85_45) or (k141_181_40 and k141_181_41 and k141_181_42) or (k141_249_73 and k141_249_74 and k141_249_75)

203. Methionine antiporter
   H+ [extracellular space] + D-Methionine [cytosol] => H+ [cytosol] + D-Methionine [extracellular space]
   Genes: k141_181_44

204. Molybdate transport via ABC system, EC 3.6.3.29
   ATP [cytosol] + H2O [cytosol] + Molybdate [extracellular space] => ADP [cytosol] + H+ [cytosol] + Molybdate [cytosol] + Phosphate [cytosol]
   Genes: k141_181_25 or k141_201_9 or k141_203_4 or k141_81_16

205. T06232b, EC 3.6.3.29
   ATP [cytosol] + H2O [cytosol] + Molybdate [cytosol] => ADP [cytosol] + H+ [cytosol] + Molybdate [extracellular space] + Phosphate [cytosol]
   Genes: k141_81_16

206. D-ribose transport via ABC system, EC 3.6.3.17
   ATP [cytosol] + H2O [cytosol] + D-Ribose [extracellular space] => ADP [cytosol] + H+ [cytosol] + Phosphate [cytosol] + D-Ribose [cytosol]
   Genes: k141_152_15 or k141_97_8 or (k141_152_10 and k141_152_15 and k141_249_32) or (k141_152_15 and k141_249_32 and k141_97_10) or (k141_201_20 and k141_201_21 and k141_214_1) or (k141_214_1 and k141_97_8 and k141_97_9)

207. D ribose transport out via ABC system
   ATP [cytosol] + H2O [cytosol] + D-Ribose [cytosol] => ADP [cytosol] + H+ [cytosol] + Phosphate [cytosol] + D-Ribose [extracellular space]
   Genes: k141_249_32 or k141_249_33 or (k141_152_15 and k141_249_32 and k141_97_10)